Porphyrin and chlorophyll metabolism in Lacticaseibacillus casei DSM 20011 = JCM 1134 = ATCC 393
Subsystem of Lactobacillus_casei_DSM_20011_=_JCM_1134_SEED_model (KayMug04/lcaseidsm20011-), a genome-scale metabolic model of Lacticaseibacillus casei DSM 20011 = JCM 1134 = ATCC 393. It holds 15 reactions and 2 genes.
The model file names no subsystems; reactions are grouped by the subsystem or pathway that their identifiers have in BiGG, VMH, KEGG or MetaCyc, so a group may be only a fragment of its pathway.

1. L-Glutamate:tRNA(Glu) ligase (AMP-forming) (rxn06937_c0), EC 6.1.1.17, 6.1.1.24
   ATP + L-Glutamate + tRNA-Glu => PPi + AMP + H+ + L-Glutamyl-tRNA-Glu  (cytosol_0)
   Genes: fig|1423732.4.peg.1350

2. Fe(II):oxygen oxidoreductase (rxn00056_c0), EC 1.16.3.1
   2 H2O + 4 fe3 => O2 + 4 H+ + 4 Fe2+  (cytosol_0)
   Genes: unknown gene

3. protoheme ferro lyase protoporphyrin forming (rxn00224_c0), EC 4.99.1.1
   Protoporphyrin + Fe2+ <=> Heme + 2 H+  (cytosol_0)
   Genes: fig|1423732.4.peg.2661

4. S-Adenosyl-L-methionine:uroporphyrin-III C-methyltransferase (rxn02056_c0), EC 4.99.1.4
   Sirohydrochlorin + Fe2+ => 2 H+ + Siroheme  (cytosol_0)
   Genes: unknown gene

5. Protoporphyrinogen-IX:oxygen oxidoreductase (rxn02304_c0), EC 1.3.3.4
   6 H2O + 2 Protoporphyrin => 3 O2 + 2 ProtoporphyrinogenIX  (cytosol_0)
   Genes: unknown gene

6. Coproporphyrinogen:oxygen oxidoreductase(decarboxylating) (rxn02303_c0), EC 1.3.3.3
   2 H2O + 2 CO2 + ProtoporphyrinogenIX => O2 + 2 H+ + CoproporphyrinogenIII  (cytosol_0)
   Genes: unknown gene

7. Uroporphyrinogen-III carboxy-lyase (rxn02288_c0), EC 4.1.1.37
   4 CO2 + CoproporphyrinogenIII => 4 H+ + UroporphyrinogenIII  (cytosol_0)
   Genes: unknown gene

8. S-Adenosyl-L-methionine:uroporphyrin-III C-methyltransferase (rxn02287_c0), EC 2.1.1.107
   2 S-Adenosyl-L-methionine + UroporphyrinogenIII => 2 S-Adenosyl-homocysteine + H+ + Precorrin 2  (cytosol_0)
   Genes: unknown gene

9. S-Adenosyl-L-methionine:uroporphyrin-III C-methyltransferase (rxn02774_c0), EC 1.3.1.76
   NAD + Precorrin 2 => NADH + 2 H+ + Sirohydrochlorin  (cytosol_0)
   Genes: unknown gene

10. Nicotinate nucleotide dimethylbenzimidazole phospho D ribosyltransferase (rxn02897_c0), EC 2.4.2.21
   Nicotinate ribonucleotide + Dimethylbenzimidazole => H+ + Niacin + alpha-Ribazole 5'-phosphate  (cytosol_0)
   Genes: unknown gene

11. alpha-ribazole 5-phosphate phosphatase (rxn03150_c0), EC 3.1.3.73
   H2O + alpha-Ribazole 5'-phosphate => Phosphate + alpha-Ribazole  (cytosol_0)
   Genes: unknown gene

12. Adenosylcobalamin 5'-phosphate synthase (rxn03538_c0), EC 2.7.8.26
   alpha-Ribazole + Adenosylcobinamide-GDP => H+ + GMP + Calomide  (cytosol_0)
   Genes: unknown gene

13. ATP:cobinamide Cobeta-adenosyltransferase (rxn05029_c0), EC 2.5.1.17
   ATP + H+ + Cobinamide => Triphosphate + Adenosyl cobinamide  (cytosol_0)
   Genes: unknown gene

14. Adenosyl cobinamide kinase (rxn03536_c0), EC 2.7.1.156
   ATP + Adenosyl cobinamide => ADP + H+ + Adenosyl cobinamide phosphate  (cytosol_0)
   Genes: unknown gene

15. Adenosyl cobinamide phosphate guanyltransferase (rxn03537_c0), EC 2.7.7.62
   GTP + Adenosyl cobinamide phosphate => PPi + H+ + Adenosylcobinamide-GDP  (cytosol_0)
   Genes: unknown gene

Genes: fig|1423732.4.peg.1350, fig|1423732.4.peg.2661